One subsystem of GCF_041226065.1 (pascalaldo/bigg_models_data), a genome-scale metabolic model of an organism or community that the file does not name: 8 reactions and 6 genes.
The model file names no subsystems; reactions are grouped by the subsystem or pathway that their identifiers have in BiGG, VMH, KEGG or MetaCyc, so a group may be only a fragment of its pathway.

reaction | equation | compartment | EC | gene rule | PMID
Oxoglutarate dehydrogenase (dihydrolipoamide S-succinyltransferase) | Coenzyme A + S Succinyldihydrolipoamide → Dihydrolipoamide + Succinyl-CoA | cytosol | 2.3.1.61 | - | -
Fumarase | Fumarate + H2O ⇌ L-Malate | cytosol | 4.2.1.2 | CLOINNGCF_041226065_07270 | -
Malate dehydrogenase | L-Malate + Nicotinamide adenine dinucleotide ⇌ H+ + Nicotinamide adenine dinucleotide - reduced + Oxaloacetate | cytosol | 1.1.1.299, 1.1.1.37 | CLOINNGCF_041226065_04770 | -
Citrate synthase | Acetyl-CoA + H2O + Oxaloacetate → Citrate + Coenzyme A + H+ | cytosol | 2.3.3.1, 2.3.3.16, 2.3.3.3 | CLOINNGCF_041226065_09330 or CLOINNGCF_041226065_17575 | -
Aconitate hydratase | Citrate ⇌ Isocitrate | cytosol | 4.2.1.3 | CLOINNGCF_041226065_17580 | -
Aconitase (half-reaction B, Isocitrate hydro-lyase) | Cis-Aconitate + H2O ⇌ Isocitrate | cytosol | 4.2.1.3 | CLOINNGCF_041226065_17580 | -
Isocitrate dehydrogenase (NADP) | Isocitrate + Nicotinamide adenine dinucleotide phosphate ⇌ 2-Oxoglutarate + CO2 + Nicotinamide adenine dinucleotide phosphate - reduced | cytosol | 1.1.1.42 | CLOINNGCF_041226065_17570 | -
Aconitase (half-reaction A, Citrate hydro-lyase) | Citrate ⇌ Cis-Aconitate + H2O | cytosol | 4.2.1.3 | CLOINNGCF_041226065_17580 | -

Subsystem: Citric Acid Cycle